A KEGG organism pathway
Organism: Sulfurimonas paralvinellae (Prokaryotes > Bacteria > Campylobacterota > Sulfurimonas)
Genes are placed on KEGG's reference pathway by orthology. The organism may not use every step.

Reaction sequence 1
1. L-Glutamate => L-Glutamyl-tRNA(Glu). tRNA(Glu) + L-Glutamate + ATP <=> L-Glutamyl-tRNA(Glu) + Diphosphate + AMP (R05578, EC 6.1.1.17). Catalysed by glutamyl-tRNA synthetase: FM071_05080, FM071_09755.
2. L-Glutamyl-tRNA(Glu) => (S)-4-Amino-5-oxopentanoate. L-Glutamyl-tRNA(Glu) + NADPH + H+ <=> (S)-4-Amino-5-oxopentanoate + tRNA(Glu) + NADP+ (R04109, EC 1.2.1.70). Catalysed by glutamyl-tRNA reductase: FM071_03840.
3. (S)-4-Amino-5-oxopentanoate => 5-Aminolevulinate. 5-Aminolevulinate <=> (S)-4-Amino-5-oxopentanoate (R02272, EC 5.4.3.8). Catalysed by glutamate-1-semialdehyde 2,1-aminomutase: hemL (FM071_04735).
4. 5-Aminolevulinate => Porphobilinogen. 2 5-Aminolevulinate <=> Porphobilinogen + 2 H2O (R00036, EC 4.2.1.24). Catalysed by porphobilinogen synthase: hemB (FM071_01490).
5. Porphobilinogen => Hydroxymethylbilane. 4 Porphobilinogen + H2O <=> Hydroxymethylbilane + 4 Ammonia (R00084, EC 2.5.1.61). Catalysed by hydroxymethylbilane synthase: hemC (FM071_03860).
6. Hydroxymethylbilane => Uroporphyrinogen III. Hydroxymethylbilane <=> Uroporphyrinogen III + H2O (R03165, EC 4.2.1.75). Catalysed by uroporphyrinogen-III synthase: FM071_08545.
7. Uroporphyrinogen III => Coproporphyrinogen III. Uroporphyrinogen III <=> Coproporphyrinogen III + 4 CO2 (R03197, EC 4.1.1.37). Catalysed by uroporphyrinogen decarboxylase: FM071_02640.
8. Coproporphyrinogen III => Protoporphyrinogen IX. Coproporphyrinogen III + Oxygen <=> Protoporphyrinogen IX + 2 CO2 + 2 H2O (R03220, EC 1.3.3.3). Catalysed by coproporphyrinogen III oxidase: FM071_03725. Alternatively: Coproporphyrinogen III + 2 S-Adenosyl-L-methionine <=> Protoporphyrinogen IX + 2 CO2 + 2 L-Methionine + 2 5'-Deoxyadenosine (R06895, EC 1.3.98.3). Catalysed by oxygen-independent coproporphyrinogen III oxidase: hemN (FM071_07315).
9. Protoporphyrinogen IX => Protoporphyrin. Protoporphyrinogen IX + 3 Acceptor <=> Protoporphyrin + 3 Reduced acceptor (R12605, EC 1.3.99.-). Catalysed by protoporphyrinogen IX oxidase: hemJ (FM071_01520).
10. Protoporphyrin => Heme. Protoporphyrin + Fe2+ <=> Heme + 2 H+ (R00310, EC 4.98.1.1). Catalysed by protoporphyrin/coproporphyrin ferrochelatase: FM071_04265.

Reaction sequence 2 (genes listed for only part of it)
1. GTP => 2,5-Diamino-6-(5-phospho-D-ribosylamino)pyrimidin-4(3H)-one. GTP + 4 H2O <=> Formate + 2,5-Diamino-6-(5-phospho-D-ribosylamino)pyrimidin-4(3H)-one + 2 Orthophosphate (R00425, EC 3.5.4.25). Catalysed by GTP cyclohydrolase II: ribA (FM071_01485); 3,4-dihydroxy 2-butanone 4-phosphate synthase / GTP cyclohydrolase II: FM071_05805.
2. 2,5-Diamino-6-(5-phospho-D-ribosylamino)pyrimidin-4(3H)-one => 5-Amino-6-(5'-phosphoribosylamino)uracil. 2,5-Diamino-6-(5-phospho-D-ribosylamino)pyrimidin-4(3H)-one + H2O <=> 5-Amino-6-(5'-phosphoribosylamino)uracil + Ammonia (R03459, EC 3.5.4.26). Catalysed by diaminohydroxyphosphoribosylaminopyrimidine deaminase / 5-amino-6-(5-phosphoribosylamino)uracil reductase: ribD (FM071_02855).
3. 5-Amino-6-(5'-phosphoribosylamino)uracil => 5-Amino-6-(5'-phospho-D-ribitylamino)uracil. 5-Amino-6-(5'-phospho-D-ribitylamino)uracil + NADP+ <=> 5-Amino-6-(5'-phosphoribosylamino)uracil + NADPH + H+ (R03458, EC 1.1.1.193). Catalysed by diaminohydroxyphosphoribosylaminopyrimidine deaminase / 5-amino-6-(5-phosphoribosylamino)uracil reductase: ribD.
4. 5-Amino-6-(5'-phospho-D-ribitylamino)uracil => 5-Amino-6-(1-D-ribitylamino)uracil. Reaction R07280. No gene is listed for this step.
5. New starting compound: D-Ribulose 5-phosphate => L-3,4-Dihydroxybutan-2-one 4-phosphate. D-Ribulose 5-phosphate <=> L-3,4-Dihydroxybutan-2-one 4-phosphate + Formate (R07281, EC 4.1.99.12). Catalysed by 3,4-dihydroxy 2-butanone 4-phosphate synthase / GTP cyclohydrolase II: FM071_05805.
6. 5-Amino-6-(1-D-ribitylamino)uracil + L-3,4-Dihydroxybutan-2-one 4-phosphate => 6,7-Dimethyl-8-(D-ribityl)lumazine. 5-Amino-6-(1-D-ribitylamino)uracil + L-3,4-Dihydroxybutan-2-one 4-phosphate <=> 6,7-Dimethyl-8-(D-ribityl)lumazine + 2 H2O + Orthophosphate (R04457, EC 2.5.1.78). Catalysed by 6,7-dimethyl-8-ribityllumazine synthase: FM071_01560.
7. 6,7-Dimethyl-8-(D-ribityl)lumazine => Riboflavin. 2 6,7-Dimethyl-8-(D-ribityl)lumazine <=> Riboflavin + 5-Amino-6-(1-D-ribitylamino)uracil (R00066, EC 2.5.1.9). Catalysed by riboflavin synthase: ribE (FM071_09255).
8. Riboflavin => FMN. ATP + Riboflavin <=> ADP + FMN (R00549, EC 2.7.1.26). Catalysed by riboflavin kinase / FMN adenylyltransferase: FM071_03740.
9. FMN => FAD. ATP + FMN <=> Diphosphate + FAD (R00161, EC 2.7.7.2). Catalysed by riboflavin kinase / FMN adenylyltransferase: FM071_03740.

Reaction sequence 3
1. UMP <=> UDP. ATP + UMP <=> ADP + UDP (R00158, EC 2.7.4.22). Catalysed by uridylate kinase: FM071_03055.
2. UDP <=> UTP. ATP + UDP <=> ADP + UTP (R00156, EC 2.7.4.6). Catalysed by nucleoside-diphosphate kinase: FM071_01815.
3. UTP => CTP. ATP + UTP + Ammonia <=> ADP + Orthophosphate + CTP (R00571, EC 6.3.4.2). Catalysed by CTP synthase: FM071_10240. Alternatively: ATP + UTP + L-Glutamine + H2O <=> ADP + Orthophosphate + CTP + L-Glutamate (R00573, EC 6.3.4.2). Catalysed by CTP synthase: FM071_10240.
4. CTP <=> CDP. ATP + CDP <=> ADP + CTP (R00570, EC 2.7.4.6). Catalysed by nucleoside-diphosphate kinase: FM071_01815.

Reaction sequence 4
1. L-Aspartate => Iminoaspartate. L-Aspartate + Oxygen <=> Iminoaspartate + Hydrogen peroxide (R00481, EC 1.4.3.16). Catalysed by L-aspartate oxidase: nadB (FM071_08560).
2. Iminoaspartate => Quinolinate. Quinolinate + 2 H2O + Orthophosphate <=> Iminoaspartate + Glycerone phosphate (R04292, EC 2.5.1.72). Catalysed by quinolinate synthase: nadA (FM071_02795).
3. Quinolinate => Nicotinate D-ribonucleotide. Nicotinate D-ribonucleotide + Diphosphate + CO2 <=> Quinolinate + 5-Phospho-alpha-D-ribose 1-diphosphate (R03348, EC 2.4.2.19). Catalysed by nicotinate-nucleotide pyrophosphorylase (carboxylating): FM071_02800.
4. Nicotinate D-ribonucleotide => Deamino-NAD+. ATP + Nicotinate D-ribonucleotide <=> Diphosphate + Deamino-NAD+ (R03005, EC 2.7.7.18). Catalysed by nicotinate-nucleotide adenylyltransferase: nadD (FM071_01910).
5. Deamino-NAD+ => NAD+. ATP + Deamino-NAD+ + Ammonia <=> AMP + Diphosphate + NAD+ (R00189, EC 6.3.1.5). Catalysed by NAD+ synthase: FM071_03790.

Reaction sequence 5
1. L-Valine <=> 3-Methyl-2-oxobutanoic acid. L-Valine + 2-Oxoglutarate <=> 3-Methyl-2-oxobutanoic acid + L-Glutamate (R01214, EC 2.6.1.42). Catalysed by branched-chain amino acid aminotransferase: FM071_08850.
2. 3-Methyl-2-oxobutanoic acid => 2-Dehydropantoate. 5,10-Methylenetetrahydrofolate + 3-Methyl-2-oxobutanoic acid + H2O <=> Tetrahydrofolate + 2-Dehydropantoate (R01226, EC 2.1.2.11). Catalysed by 3-methyl-2-oxobutanoate hydroxymethyltransferase: panB (FM071_08260).
3. 2-Dehydropantoate => (R)-Pantoate. (R)-Pantoate + NADP+ <=> 2-Dehydropantoate + NADPH + H+ (R02472, EC 1.1.1.169). Catalysed by 2-dehydropantoate 2-reductase: FM071_00565.
4. New starting compound: L-Aspartate => beta-Alanine. L-Aspartate <=> beta-Alanine + CO2 (R00489, EC 4.1.1.11). Catalysed by aspartate 1-decarboxylase: FM071_01180.
5. (R)-Pantoate + beta-Alanine => Pantothenate. ATP + (R)-Pantoate + beta-Alanine <=> AMP + Diphosphate + Pantothenate (R02473, EC 6.3.2.1). Catalysed by pantoate--beta-alanine ligase: FM071_01350.

Reaction sequence 6
1. Pantothenate => D-4'-Phosphopantothenate. ATP + Pantothenate <=> ADP + D-4'-Phosphopantothenate (R03018, EC 2.7.1.33). Catalysed by type III pantothenate kinase: FM071_04015.
2. D-4'-Phosphopantothenate => (R)-4'-Phosphopantothenoyl-L-cysteine. CTP + D-4'-Phosphopantothenate + L-Cysteine <=> CMP + Diphosphate + (R)-4'-Phosphopantothenoyl-L-cysteine (R04231, EC 6.3.2.5). Catalysed by phosphopantothenoylcysteine decarboxylase / phosphopantothenate---cysteine ligase: coaBC (FM071_04450).
3. (R)-4'-Phosphopantothenoyl-L-cysteine => Pantetheine 4'-phosphate. (R)-4'-Phosphopantothenoyl-L-cysteine <=> Pantetheine 4'-phosphate + CO2 (R03269, EC 4.1.1.36). Catalysed by phosphopantothenoylcysteine decarboxylase / phosphopantothenate---cysteine ligase: coaBC.
4. Pantetheine 4'-phosphate => Dephospho-CoA. ATP + Pantetheine 4'-phosphate <=> Diphosphate + Dephospho-CoA (R03035, EC 2.7.7.3). Catalysed by pantetheine-phosphate adenylyltransferase: coaD (FM071_05255).
5. Dephospho-CoA => CoA. ATP + Dephospho-CoA <=> ADP + CoA (R00130, EC 2.7.1.24). Catalysed by dephospho-CoA kinase: FM071_10145.

Reaction sequence 7
1. Pimeloyl-[acyl-carrier protein] => 8-Amino-7-oxononanoate. Pimeloyl-[acyl-carrier protein] + L-Alanine <=> 8-Amino-7-oxononanoate + Acyl-carrier protein + CO2 (R10124, EC 2.3.1.47). Catalysed by 8-amino-7-oxononanoate synthase: FM071_08930.
2. New starting compound: Pimeloyl-CoA => 8-Amino-7-oxononanoate. Pimeloyl-CoA + L-Alanine <=> 8-Amino-7-oxononanoate + CoA + CO2 (R03210, EC 2.3.1.47). Catalysed by 8-amino-7-oxononanoate synthase: FM071_08930.
3. 8-Amino-7-oxononanoate => 7,8-Diaminononanoate. S-Adenosyl-L-methionine + 8-Amino-7-oxononanoate <=> S-Adenosyl-4-methylthio-2-oxobutanoate + 7,8-Diaminononanoate (R03231, EC 2.6.1.62). Catalysed by adenosylmethionine---8-amino-7-oxononanoate aminotransferase: FM071_06645.
4. 7,8-Diaminononanoate => Dethiobiotin. ATP + 7,8-Diaminononanoate + CO2 <=> ADP + Orthophosphate + Dethiobiotin (R03182, EC 6.3.3.3). Catalysed by dethiobiotin synthetase: bioD (FM071_07930).
5. Dethiobiotin => Biotin. Dethiobiotin + Sulfur donor + 2 S-Adenosyl-L-methionine + 2 e- + 2 H+ <=> Biotin + 2 L-Methionine + 2 5'-Deoxyadenosine (R01078, EC 2.8.1.6). Catalysed by biotin synthase: FM071_00595.

Reaction sequence 8
1. GTP => (8S)-3',8-Cyclo-7,8-dihydroguanosine 5'-triphosphate. GTP + S-Adenosyl-L-methionine + Reduced acceptor <=> (8S)-3',8-Cyclo-7,8-dihydroguanosine 5'-triphosphate + 5'-Deoxyadenosine + L-Methionine + Acceptor (R09394, EC 4.1.99.22). Catalysed by GTP 3',8-cyclase: moaA (FM071_09120).
2. (8S)-3',8-Cyclo-7,8-dihydroguanosine 5'-triphosphate => Precursor Z. (8S)-3',8-Cyclo-7,8-dihydroguanosine 5'-triphosphate + H2O <=> Precursor Z + Diphosphate (R11372, EC 4.6.1.17). Catalysed by cyclic pyranopterin monophosphate synthase: moaC (FM071_09985).
3. Precursor Z => Molybdopterin. Precursor Z + 2 Thiocarboxy-[sulfur-carrier protein] <=> Molybdopterin + 2 Sulfur-carrier protein (R09395, EC 2.8.1.12). Catalysed by molybdopterin synthase catalytic subunit: FM071_00795.
4. Molybdopterin => Adenylated molybdopterin. ATP + Molybdopterin <=> Diphosphate + Adenylated molybdopterin (R09726, EC 2.7.7.75). Catalysed by molybdopterin adenylyltransferase: FM071_04535.
5. Adenylated molybdopterin => Molybdoenzyme molybdenum cofactor. Adenylated molybdopterin + Molybdate <=> Molybdoenzyme molybdenum cofactor + AMP + H2O (R09735, EC 2.10.1.1). Catalysed by molybdopterin molybdotransferase: FM071_00800, FM071_09105.

Reaction sequence 9
1. Chorismate => 3-[(1-Carboxyvinyl)oxy]benzoate. Chorismate <=> 3-[(1-Carboxyvinyl)oxy]benzoate + H2O (R10666, EC 4.2.1.151). Catalysed by chorismate dehydratase: FM071_00785.
2. 3-[(1-Carboxyvinyl)oxy]benzoate => 6-Amino-6-deoxyfutalosine. S-Adenosyl-L-methionine + 3-[(1-Carboxyvinyl)oxy]benzoate + H2O <=> 6-Amino-6-deoxyfutalosine + L-Methionine + HCO3- (R10667, EC 2.5.1.120). Catalysed by aminodeoxyfutalosine synthase: mqnE (FM071_07125).
3. 6-Amino-6-deoxyfutalosine => Dehypoxanthine futalosine. 6-Amino-6-deoxyfutalosine + H2O <=> Dehypoxanthine futalosine + Adenine (R10668, EC 3.2.2.30). Catalysed by adenosylhomocysteine/aminodeoxyfutalosine nucleosidase: FM071_03275.
4. Dehypoxanthine futalosine => Cyclic dehypoxanthine futalosine. Dehypoxanthine futalosine + S-Adenosyl-L-methionine <=> Cyclic dehypoxanthine futalosine + 5'-Deoxyadenosine + L-Methionine (R08588, EC 1.21.98.1). Catalysed by cyclic dehypoxanthinyl futalosine synthase: FM071_01580.
5. Cyclic dehypoxanthine futalosine => 1,4-Dihydroxy-6-naphthoate. Cyclic dehypoxanthine futalosine <=> 1,4-Dihydroxy-6-naphthoate + Glycerone (R08589, EC 4.1.99.29). Catalysed by 5,8-dihydroxy-2-naphthoate synthase: FM071_00505.

Reaction sequence 10
1. IMP => N6-(1,2-Dicarboxyethyl)-AMP. GTP + IMP + L-Aspartate <=> GDP + Orthophosphate + N6-(1,2-Dicarboxyethyl)-AMP (R01135, EC 6.3.4.4). Catalysed by adenylosuccinate synthase: FM071_09480.
2. N6-(1,2-Dicarboxyethyl)-AMP => AMP. N6-(1,2-Dicarboxyethyl)-AMP <=> Fumarate + AMP (R01083, EC 4.3.2.2). Catalysed by adenylosuccinate lyase: FM071_10300.
3. AMP => ADP. ATP + AMP <=> 2 ADP (R00127, EC 2.7.4.3). Catalysed by adenylate kinase: FM071_04855, FM071_04865.
4. ADP => ATP. ATP + NDP <=> ADP + Nucleoside triphosphate (R00331, EC 2.7.4.6). Catalysed by nucleoside-diphosphate kinase: FM071_01815.

Reaction sequence 11
1. Octanoyl-[acp] => [Lipoyl-carrier protein E2]-N6-octanoyl-L-lysine. Octanoyl-[acp] + Lipoyl-carrier protein E2 <=> [Lipoyl-carrier protein E2]-N6-octanoyl-L-lysine + Acyl-carrier protein (R12427, EC 2.3.1.181). Catalysed by lipoyl(octanoyl) transferase: lipB (FM071_05575).
2. [Lipoyl-carrier protein E2]-N6-octanoyl-L-lysine => Enzyme N6-(dihydrolipoyl)lysine. [Lipoyl-carrier protein E2]-N6-octanoyl-L-lysine + [Fe-S] cluster scaffold protein carrying a [4Fe-4S]2+ cluster + 2 S-Adenosyl-L-methionine + 2 Reduced [2Fe-2S] ferredoxin + 8 H+ <=> Enzyme N6-(dihydrolipoyl)lysine + [Fe-S] cluster scaffold protein + 2 Hydrogen sulfide + 4 Fe2+ + 2 L-Methionine + 2 5'-Deoxyadenosine + 2 Oxidized [2Fe-2S] ferredoxin (R12423, EC 2.8.1.8). Catalysed by lipoyl synthase: lipA (FM071_05570).
3. From the substrate of step 1: Octanoyl-[acp] => [Glycine cleavage system H]-N6-octanoyl-L-lysine. Octanoyl-[acp] + Glycine cleavage system H <=> [Glycine cleavage system H]-N6-octanoyl-L-lysine + Acyl-carrier protein (R12428, EC 2.3.1.181). Catalysed by lipoyl(octanoyl) transferase: lipB.
4. [Glycine cleavage system H]-N6-octanoyl-L-lysine => Dihydrolipoylprotein. [Glycine cleavage system H]-N6-octanoyl-L-lysine + [Fe-S] cluster scaffold protein carrying a [4Fe-4S]2+ cluster + 2 S-Adenosyl-L-methionine + 2 Reduced [2Fe-2S] ferredoxin + 8 H+ <=> Dihydrolipoylprotein + [Fe-S] cluster scaffold protein + 2 Hydrogen sulfide + 4 Fe2+ + 2 L-Methionine + 2 5'-Deoxyadenosine + 2 Oxidized [2Fe-2S] ferredoxin (R12424, EC 2.8.1.8). Catalysed by lipoyl synthase: lipA.

Reaction sequence 12 (genes listed for only part of it)
1. Malonyl-[acyl-carrier protein] => Malonyl-[acp] methyl ester. S-Adenosyl-L-methionine + Malonyl-[acyl-carrier protein] <=> S-Adenosyl-L-homocysteine + Malonyl-[acp] methyl ester (R09543, EC 2.1.1.197). Catalysed by malonyl-CoA O-methyltransferase: FM071_10200.
2. Malonyl-[acp] methyl ester => 3-Ketoglutaryl-[acp] methyl ester. Malonyl-[acp] methyl ester + Malonyl-[acyl-carrier protein] <=> 3-Ketoglutaryl-[acp] methyl ester + CO2 + Acyl-carrier protein (R10115, EC 2.3.1.179). Catalysed by 3-oxoacyl-[acyl-carrier-protein] synthase II: FM071_02090.
3. 3-Ketoglutaryl-[acp] methyl ester => 3-Hydroxyglutaryl-[acp] methyl ester. 3-Ketoglutaryl-[acp] methyl ester + NADPH + H+ <=> 3-Hydroxyglutaryl-[acp] methyl ester + NADP+ (R10116, EC 1.1.1.100). Catalysed by 3-oxoacyl-[acyl-carrier protein] reductase: fabG (FM071_02080).
4. 3-Hydroxyglutaryl-[acp] methyl ester => Enoylglutaryl-[acp] methyl ester. 3-Hydroxyglutaryl-[acp] methyl ester <=> Enoylglutaryl-[acp] methyl ester + H2O (R10117, EC 4.2.1.59). Catalysed by 3-hydroxyacyl-[acyl-carrier-protein] dehydratase: fabZ (FM071_07010).
5. Enoylglutaryl-[acp] methyl ester => Glutaryl-[acp] methyl ester. Enoylglutaryl-[acp] methyl ester + NADPH + H+ <=> Glutaryl-[acp] methyl ester + NADP+ (R10118, EC 1.3.1.10). Catalysed by enoyl-[acyl-carrier protein] reductase I: fabI (FM071_01930).
6. Glutaryl-[acp] methyl ester => 3-Ketopimeloyl-[acp] methyl ester. Glutaryl-[acp] methyl ester + Malonyl-[acyl-carrier protein] <=> 3-Ketopimeloyl-[acp] methyl ester + CO2 + Acyl-carrier protein (R10119, EC 2.3.1.179). Catalysed by 3-oxoacyl-[acyl-carrier-protein] synthase II: FM071_02090.
7. 3-Ketopimeloyl-[acp] methyl ester => 3-Hydroxypimeloyl-[acp] methyl ester. 3-Ketopimeloyl-[acp] methyl ester + NADPH + H+ <=> 3-Hydroxypimeloyl-[acp] methyl ester + NADP+ (R10120, EC 1.1.1.100). Catalysed by 3-oxoacyl-[acyl-carrier protein] reductase: fabG.
8. 3-Hydroxypimeloyl-[acp] methyl ester => Enoylpimeloyl-[acp] methyl ester. 3-Hydroxypimeloyl-[acp] methyl ester <=> Enoylpimeloyl-[acp] methyl ester + H2O (R10121, EC 4.2.1.59). Catalysed by 3-hydroxyacyl-[acyl-carrier-protein] dehydratase: fabZ.
9. Enoylpimeloyl-[acp] methyl ester => Pimeloyl-[acyl-carrier protein] methyl ester. Enoylpimeloyl-[acp] methyl ester + NADPH + H+ <=> Pimeloyl-[acyl-carrier protein] methyl ester + NADP+ (R10122, EC 1.3.1.10). Catalysed by enoyl-[acyl-carrier protein] reductase I: fabI.
10. Pimeloyl-[acyl-carrier protein] methyl ester => Pimeloyl-[acyl-carrier protein]. Reaction R09725. No gene is listed for this step.

Reaction sequence 13 (genes listed for only part of it)
1. Cob(II)yrinate a,c diamide => Adenosyl cobyrinate a,c diamide. Reaction R12184. No gene is listed for this step.
2. Adenosyl cobyrinate a,c diamide => Adenosyl cobyrinate hexaamide. Adenosyl cobyrinate a,c diamide + 4 L-Glutamine + 4 ATP + 4 H2O <=> Adenosyl cobyrinate hexaamide + 4 L-Glutamate + 4 Orthophosphate + 4 ADP (R05225, EC 6.3.5.10). Catalysed by adenosylcobyric acid synthase: FM071_00410.
3. Adenosyl cobyrinate hexaamide => Adenosyl cobinamide. ATP + Adenosyl cobyrinate hexaamide + (R)-1-Aminopropan-2-ol <=> ADP + Orthophosphate + Adenosyl cobinamide (R07302, EC 6.3.1.10). Catalysed by adenosylcobinamide-phosphate synthase: cobD (FM071_00405).
4. Adenosyl cobinamide => Adenosyl cobinamide phosphate. Adenosyl cobinamide + ATP <=> Adenosyl cobinamide phosphate + ADP (R05221, EC 2.7.1.156). Catalysed by adenosylcobinamide kinase / adenosylcobinamide-phosphate guanylyltransferase: FM071_00310. Alternatively: Adenosyl cobinamide + GTP <=> Adenosyl cobinamide phosphate + GDP (R06558, EC 2.7.1.156). Catalysed by adenosylcobinamide kinase / adenosylcobinamide-phosphate guanylyltransferase: FM071_00310.
* Alternative to steps 3-4: Adenosyl cobyrinate hexaamide => Adenosyl cobinamide phosphate. Adenosyl cobyrinate hexaamide + D-1-Aminopropan-2-ol O-phosphate + ATP <=> Adenosyl cobinamide phosphate + ADP + Orthophosphate (R06529, EC 6.3.1.10). Catalysed by adenosylcobinamide-phosphate synthase: cobD.
5. Adenosyl cobinamide phosphate => Adenosine-GDP-cobinamide. Adenosyl cobinamide phosphate + GTP <=> Adenosine-GDP-cobinamide + Diphosphate (R05222, EC 2.7.7.62). Catalysed by adenosylcobinamide kinase / adenosylcobinamide-phosphate guanylyltransferase: FM071_00310.
6. New starting compound: Dimethylbenzimidazole => N1-(5-Phospho-alpha-D-ribosyl)-5,6-dimethylbenzimidazole. Reaction R04148. No gene is listed for this step.
7. N1-(5-Phospho-alpha-D-ribosyl)-5,6-dimethylbenzimidazole => alpha-Ribazole. N1-(5-Phospho-alpha-D-ribosyl)-5,6-dimethylbenzimidazole + H2O <=> alpha-Ribazole + Orthophosphate (R04594, EC 3.1.3.73). Catalysed by alpha-ribazole phosphatase: FM071_00320.
8. Adenosine-GDP-cobinamide + alpha-Ribazole => Cobamide coenzyme. Cobamide coenzyme + GMP <=> Adenosine-GDP-cobinamide + alpha-Ribazole (R05223, EC 2.7.8.26). Catalysed by adenosylcobinamide-GDP ribazoletransferase: cobS (FM071_00315).

Reaction sequence 14 (genes listed for only part of it)
1. L-Glutamyl-tRNA(Glu) => (S)-4-Amino-5-oxopentanoate. Reaction R04109 (FM071_03840), as in step 2 of reaction sequence 1.
2. (S)-4-Amino-5-oxopentanoate => 5-Aminolevulinate. Reaction R02272 (hemL), as in step 3 of reaction sequence 1.
3. 5-Aminolevulinate => Porphobilinogen. Reaction R00036 (hemB), as in step 4 of reaction sequence 1.
4. Porphobilinogen => Hydroxymethylbilane. Reaction R00084 (hemC), as in step 5 of reaction sequence 1.
5. Hydroxymethylbilane => Uroporphyrinogen III. Reaction R03165 (FM071_08545), as in step 6 of reaction sequence 1.
6. Uroporphyrinogen III => Precorrin 2. 2 S-Adenosyl-L-methionine + Uroporphyrinogen III <=> 2 S-Adenosyl-L-homocysteine + Precorrin 2 (R03194, EC 2.1.1.107). Catalysed by uroporphyrin-III C-methyltransferase: cobA (FM071_03510).
7. Precorrin 2 => Sirohydrochlorin. Precorrin 2 + NAD+ <=> Sirohydrochlorin + NADH + H+ (R03947, EC 1.3.1.76). Catalysed by precorrin-2 dehydrogenase: FM071_03450.
8. Sirohydrochlorin => Siroheme. Reaction R02864. No gene is listed for this step.

Reaction sequence 15
1. L-Glutamine => Carbamoyl phosphate. 2 ATP + L-Glutamine + HCO3- + H2O <=> 2 ADP + Orthophosphate + L-Glutamate + Carbamoyl phosphate (R00575, EC 6.3.5.5). Catalysed by carbamoyl-phosphate synthase large subunit: carB (FM071_07040); carbamoyl-phosphate synthase small subunit: carA (FM071_09460).
2. Carbamoyl phosphate => N-Carbamoyl-L-aspartate. Carbamoyl phosphate + L-Aspartate <=> Orthophosphate + N-Carbamoyl-L-aspartate (R01397, EC 2.1.3.2). Catalysed by aspartate carbamoyltransferase catalytic subunit: FM071_07925.
3. N-Carbamoyl-L-aspartate => (S)-Dihydroorotate. (S)-Dihydroorotate + H2O <=> N-Carbamoyl-L-aspartate (R01993, EC 3.5.2.3). Catalysed by dihydroorotase: pyrC (FM071_02530), FM071_04180.
4. (S)-Dihydroorotate => Orotate. (S)-Dihydroorotate + Quinone <=> Orotate + Hydroquinone (R01868, EC 1.3.5.2). Catalysed by dihydroorotate dehydrogenase: FM071_06275.
5. Orotate + 5-Phospho-alpha-D-ribose 1-diphosphate => Orotidine 5'-phosphate. Orotidine 5'-phosphate + Diphosphate <=> Orotate + 5-Phospho-alpha-D-ribose 1-diphosphate (R01870, EC 2.4.2.10). Catalysed by orotate phosphoribosyltransferase: FM071_10230.
6. Orotidine 5'-phosphate => UMP. Orotidine 5'-phosphate <=> UMP + CO2 (R00965, EC 4.1.1.23). Catalysed by orotidine-5'-phosphate decarboxylase: pyrF (FM071_06990).

Reaction sequence 16 (genes listed for only part of it)
1. Sulfur-carrier protein => Adenylyl-[sulfur-carrier protein]. Reaction R07459. No gene is listed for this step.
2. Adenylyl-[sulfur-carrier protein] => Thiocarboxy-[sulfur-carrier protein]. [Enzyme]-S-sulfanylcysteine + Adenylyl-[sulfur-carrier protein] + Reduced acceptor <=> AMP + Thiocarboxy-[sulfur-carrier protein] + [Enzyme]-cysteine + Acceptor (R07461, EC 2.8.1.4). Catalysed by tRNA uracil 4-sulfurtransferase: thiI (FM071_04860).
3. New starting compound: L-Tyrosine => Iminoglycine. Reaction R10246. No gene is listed for this step.
4. 1-Deoxy-D-xylulose 5-phosphate + Iminoglycine + Thiocarboxy-[sulfur-carrier protein] => 2-[(2R,5Z)-2-Carboxy-4-methylthiazol-5(2H)-ylidene]ethyl phosphate. 1-Deoxy-D-xylulose 5-phosphate + Iminoglycine + Thiocarboxy-[sulfur-carrier protein] <=> 2-[(2R,5Z)-2-Carboxy-4-methylthiazol-5(2H)-ylidene]ethyl phosphate + Sulfur-carrier protein + 2 H2O (R10247, EC 2.8.1.10). Catalysed by thiazole synthase: FM071_00735.
5. 2-[(2R,5Z)-2-Carboxy-4-methylthiazol-5(2H)-ylidene]ethyl phosphate => 2-(2-Carboxy-4-methylthiazol-5-yl)ethyl phosphate. Reaction R09977. No gene is listed for this step.
6. New starting compound: Aminoimidazole ribotide => 4-Amino-2-methyl-5-(phosphooxymethyl)pyrimidine. Aminoimidazole ribotide + S-Adenosyl-L-methionine <=> 4-Amino-2-methyl-5-(phosphooxymethyl)pyrimidine + 5'-Deoxyadenosine + L-Methionine + Formate + CO (R03472, EC 4.1.99.17). Catalysed by phosphomethylpyrimidine synthase: thiC (FM071_07165).
7. 4-Amino-2-methyl-5-(phosphooxymethyl)pyrimidine => 4-Amino-5-hydroxymethyl-2-methylpyrimidine diphosphate. Reaction R04509. No gene is listed for this step.
8. 4-Amino-5-hydroxymethyl-2-methylpyrimidine diphosphate + 2-(2-Carboxy-4-methylthiazol-5-yl)ethyl phosphate => Thiamin monophosphate. 4-Amino-5-hydroxymethyl-2-methylpyrimidine diphosphate + 2-(2-Carboxy-4-methylthiazol-5-yl)ethyl phosphate <=> Thiamin monophosphate + Diphosphate + CO2 (R10712, EC 2.5.1.3). Catalysed by thiamine-phosphate pyrophosphorylase: FM071_05485, FM071_06410.
9. Thiamin monophosphate => Thiamin diphosphate. ATP + Thiamin monophosphate <=> ADP + Thiamin diphosphate (R00617, EC 2.7.4.16). Catalysed by thiamine-monophosphate kinase: FM071_04580.

Reaction sequence 17 (genes listed for only part of it)
1. Tetrahydrofolate => 5,10-Methylenetetrahydrofolate. 5,10-Methylenetetrahydrofolate + Glycine + H2O <=> Tetrahydrofolate + L-Serine (R00945, EC 2.1.2.1). Catalysed by glycine hydroxymethyltransferase: FM071_06595.
2. 5,10-Methylenetetrahydrofolate <=> 5,10-Methenyltetrahydrofolate. 5,10-Methylenetetrahydrofolate + NADP+ <=> 5,10-Methenyltetrahydrofolate + NADPH (R01220, EC 1.5.1.5). Catalysed by methylenetetrahydrofolate dehydrogenase (NADP+) / methenyltetrahydrofolate cyclohydrolase: folD (FM071_04670).
3. 5,10-Methenyltetrahydrofolate <=> 10-Formyltetrahydrofolate. 5,10-Methenyltetrahydrofolate + H2O <=> 10-Formyltetrahydrofolate + H+ (R01655, EC 3.5.4.9). Catalysed by methylenetetrahydrofolate dehydrogenase (NADP+) / methenyltetrahydrofolate cyclohydrolase: folD.
4. 10-Formyltetrahydrofolate => Tetrahydrofolate. Reaction R00943. No gene is listed for this step.

Further reactions
* Demethylmenaquinol => Menaquinol. Demethylmenaquinol + S-Adenosyl-L-methionine <=> Menaquinol + S-Adenosyl-L-homocysteine (R09736, EC 2.1.1.163). Catalysed by demethylmenaquinone methyltransferase / 2-methoxy-6-polyprenyl-1,4-benzoquinol methylase: ubiE (FM071_02860).
* 4-Hydroxybenzoate + all-trans-Polyprenyl diphosphate => 4-Hydroxy-3-polyprenylbenzoate. all-trans-Polyprenyl diphosphate + 4-Hydroxybenzoate <=> 4-Hydroxy-3-polyprenylbenzoate + Diphosphate (R05000, EC 2.5.1.39). Catalysed by 4-hydroxybenzoate polyprenyltransferase: FM071_01630.
* 4-Hydroxy-3-polyprenylbenzoate => 2-Polyprenylphenol. 2-Polyprenylphenol + CO2 <=> 4-Hydroxy-3-polyprenylbenzoate (R04985, EC 4.1.1.98). Catalysed by 4-hydroxy-3-polyprenylbenzoate decarboxylase: FM071_03865; flavin prenyltransferase: FM071_05250.
* 2-Methoxy-6-all-trans-polyprenyl-1,4-benzoquinol => 5-Methoxy-2-methyl-3-(all-trans-polyprenyl)benzene-1,4-diol. S-Adenosyl-L-methionine + 2-Methoxy-6-all-trans-polyprenyl-1,4-benzoquinol <=> S-Adenosyl-L-homocysteine + 5-Methoxy-2-methyl-3-(all-trans-polyprenyl)benzene-1,4-diol (R09737, EC 2.1.1.201). Catalysed by demethylmenaquinone methyltransferase / 2-methoxy-6-polyprenyl-1,4-benzoquinol methylase: ubiE.
* Coproporphyrin III => Fe-coproporphyrin III. Fe-coproporphyrin III + 2 H+ <=> Coproporphyrin III + Fe2+ (R11329, EC 4.99.1.9). Catalysed by protoporphyrin/coproporphyrin ferrochelatase: FM071_04265.
* 7,8-Dihydroneopterin => 6-(Hydroxymethyl)-7,8-dihydropterin. 7,8-Dihydroneopterin <=> Glycolaldehyde + 6-(Hydroxymethyl)-7,8-dihydropterin (R03504, EC 4.1.2.25). Catalysed by 7,8-dihydroneopterin aldolase/epimerase/oxygenase: FM071_02785.
* 6-(Hydroxymethyl)-7,8-dihydropterin => Dihydropteroate. 6-(Hydroxymethyl)-7,8-dihydropterin + 4-Aminobenzoate <=> Dihydropteroate + H2O (R03066, EC 2.5.1.15). Catalysed by dihydropteroate synthase: folP (FM071_08090).
* 6-Hydroxymethyl-7,8-dihydropterin diphosphate => Dihydropteroate. 6-Hydroxymethyl-7,8-dihydropterin diphosphate + 4-Aminobenzoate <=> Diphosphate + Dihydropteroate (R03067, EC 2.5.1.15). Catalysed by dihydropteroate synthase: folP.
* Dihydropteroate => Dihydrofolate. ATP + Dihydropteroate + L-Glutamate <=> ADP + Orthophosphate + Dihydrofolate (R02237, EC 6.3.2.12, 6.3.2.17). Catalysed by dihydrofolate synthase / folylpolyglutamate synthase: FM071_02195.
* D-Glucose 1-phosphate => UDP-glucose. UTP + D-Glucose 1-phosphate <=> Diphosphate + UDP-glucose (R00289, EC 2.7.7.9). Catalysed by UTP--glucose-1-phosphate uridylyltransferase: galU (FM071_07110).
* UDP-glucose => UDP-glucuronate. UDP-glucose + H2O + 2 NAD+ <=> UDP-glucuronate + 2 NADH + 2 H+ (R00286, EC 1.1.1.22). Catalysed by UDPglucose 6-dehydrogenase: FM071_07420.
* O-Phospho-4-hydroxy-L-threonine => 2-Amino-3-oxo-4-phosphonooxybutyrate. O-Phospho-4-hydroxy-L-threonine + NAD+ <=> 2-Amino-3-oxo-4-phosphonooxybutyrate + NADH + H+ (R05681, EC 1.1.1.262). Catalysed by 4-hydroxythreonine-4-phosphate dehydrogenase: FM071_04050.
* 2-Amino-3-oxo-4-phosphonooxybutyrate => 3-Amino-2-oxopropyl phosphate. 2-Amino-3-oxo-4-phosphonooxybutyrate <=> 3-Amino-2-oxopropyl phosphate + CO2 (R07406, EC 1.1.1.262). Catalysed by 4-hydroxythreonine-4-phosphate dehydrogenase: FM071_04050.
* 3-Amino-2-oxopropyl phosphate => Pyridoxine phosphate. 3-Amino-2-oxopropyl phosphate + 1-Deoxy-D-xylulose 5-phosphate <=> Pyridoxine phosphate + Orthophosphate + 2 H2O (R05838, EC 2.6.99.2). Catalysed by pyridoxine 5-phosphate synthase: FM071_04055.
* 6-Amino-6-deoxyfutalosine => Futalosine. 6-Amino-6-deoxyfutalosine + H2O <=> Futalosine + Ammonia (R10695, EC 3.5.4.40). Catalysed by aminodeoxyfutalosine deaminase: FM071_02880.
* 8-Amino-7-(carboxyamino)nonanoate => Dethiobiotin. 8-Amino-7-(carboxyamino)nonanoate + ATP <=> Dethiobiotin + ADP + Orthophosphate (R12934, EC 6.3.3.3). Catalysed by dethiobiotin synthetase: bioD.
* Siroheme => 12,18-Didecarboxysiroheme. Siroheme <=> 12,18-Didecarboxysiroheme + 2 CO2 (R12000, EC 4.1.1.111). Catalysed by siroheme decarboxylase: FM071_03445.
* Chorismate => 4-Amino-4-deoxychorismate. Chorismate + L-Glutamine <=> 4-Amino-4-deoxychorismate + L-Glutamate (R01716, EC 2.6.1.85). Catalysed by para-aminobenzoate synthetase component I: FM071_07920.
* 4-Amino-4-deoxychorismate => 4-Aminobenzoate. 4-Amino-4-deoxychorismate <=> 4-Aminobenzoate + Pyruvate (R05553, EC 4.1.3.38). Catalysed by 4-amino-4-deoxychorismate lyase: FM071_08485.
* Heme => Heme O. Heme + H2O + trans,trans-Farnesyl diphosphate <=> Heme O + Diphosphate (R07411, EC 2.5.1.141). Catalysed by heme o synthase: FM071_01050.
* GTP => 7,8-Dihydroneopterin 3'-triphosphate. GTP + H2O <=> 7,8-Dihydroneopterin 3'-triphosphate + Formate (R00424, EC 3.5.4.16). Catalysed by GTP cyclohydrolase IA: folE (FM071_10260); GTP cyclohydrolase I: FM071_08435.
* 7,8-Dihydroneopterin 3'-triphosphate => 6-Pyruvoyltetrahydropterin. 7,8-Dihydroneopterin 3'-triphosphate <=> 6-Pyruvoyltetrahydropterin + Triphosphate (R04286, EC 4.2.3.12). Catalysed by 6-pyruvoyltetrahydropterin/6-carboxytetrahydropterin synthase: FM071_09110.
* 4-Methyl-5-(2-phosphooxyethyl)thiazole + 4-Amino-5-hydroxymethyl-2-methylpyrimidine diphosphate => Thiamin monophosphate. 4-Amino-5-hydroxymethyl-2-methylpyrimidine diphosphate + 4-Methyl-5-(2-phosphooxyethyl)thiazole <=> Diphosphate + Thiamin monophosphate (R03223, EC 2.5.1.3). Catalysed by thiamine-phosphate pyrophosphorylase: FM071_05485, FM071_06410.
* NAD+ => NADP+. ATP + NAD+ <=> ADP + NADP+ (R00104, EC 2.7.1.23). Catalysed by NAD+ kinase: FM071_04875.
* Tetrahydrofolate <=> THF-L-glutamate. ATP + Tetrahydrofolate + L-Glutamate <=> ADP + Orthophosphate + THF-L-glutamate (R00942, EC 6.3.2.17). Catalysed by dihydrofolate synthase / folylpolyglutamate synthase: FM071_02195.
* Enzyme N6-(dihydrolipoyl)lysine <=> Enzyme N6-(lipoyl)lysine. Enzyme N6-(dihydrolipoyl)lysine + NAD+ <=> Enzyme N6-(lipoyl)lysine + NADH + H+ (R07618, EC 1.8.1.4). Catalysed by dihydrolipoyl dehydrogenase: FM071_05580.
* L-Methionine => S-Adenosyl-L-methionine. Orthophosphate + Diphosphate + S-Adenosyl-L-methionine <=> ATP + L-Methionine + H2O (R00177, EC 2.5.1.6). Catalysed by S-adenosylmethionine synthetase: FM071_01805.
* L-Cysteine => [Enzyme]-S-sulfanylcysteine. [Enzyme]-cysteine + L-Cysteine <=> [Enzyme]-S-sulfanylcysteine + L-Alanine (R07460, EC 2.8.1.7). Catalysed by cysteine desulfurase: nifS (FM071_09965).
* Reduced FMN => Dimethylbenzimidazole. Reduced FMN + Oxygen <=> Dimethylbenzimidazole + D-Erythrose 4-phosphate + H2O (R09083, EC 1.13.11.79). Catalysed by 5,6-dimethylbenzimidazole synthase: bluB (FM071_05130).
* THF-polyglutamate <=> THF-polyglutamate. ATP + THF-polyglutamate(n) + L-Glutamate <=> ADP + Orthophosphate + THF-polyglutamate(n+1) (R04241, EC 6.3.2.17). Catalysed by dihydrofolate synthase / folylpolyglutamate synthase: FM071_02195.

Other genes on the map
* folK (FM071_02890): 2-amino-4-hydroxy-6-hydroxymethyldihydropteridine diphosphokinase [K00950; EC 2.7.6.3]

The pathway described above: Biosynthesis of cofactors - Sulfurimonas paralvinellae
KEGG pathway spal01240
Class: Pathway map

Modules complete in this genome
* Riboflavin biosynthesis, plants and bacteria, GTP => riboflavin/FMN/FAD (M00125)
* Adenine ribonucleotide biosynthesis, IMP => ADP,ATP (M00049)
* Pyrimidine ribonucleotide biosynthesis, UMP => UDP/UTP,CDP/CTP (M00052)
* NAD biosynthesis, aspartate => quinolinate => NAD (M00115)
* Pantothenate biosynthesis, valine/L-aspartate => pantothenate (M00119)
* Coenzyme A biosynthesis, pantothenate => CoA (M00120)
* Heme biosynthesis, plants and bacteria, glutamate => heme (M00121)
* Biotin biosynthesis, pimeloyl-ACP/CoA => biotin (M00123)
* Lipoic acid biosynthesis, plants and bacteria, octanoyl-ACP => dihydrolipoyl-E2/H (M00881)
* Molybdenum cofactor biosynthesis, GTP => molybdenum cofactor (M00880)
* Menaquinone biosynthesis, modified futalosine pathway (M00931)
